One subsystem of Stanieria-Cyanosphaera (paromita98/RECONSTRUCTION-OF-GENOME-SCALE-METABOLIC-MODEL), a genome-scale metabolic model of Stanieria cyanosphaera: 9 reactions and 8 genes.

reaction | equation | compartment | EC | gene rule | PMID
Octanoyl-[acyl-carrier protein]:malonyl-[acyl-carrier-protein] C-acyltransferase (decarboxylating) | H+ + Octanoyl-ACP + Malonyl-acyl-carrierprotein- => CO2 + 3-oxodecanoyl-acp + ACP | cytosol | 2.3.1.179, 2.3.1.41 | NC_019748_1_1023802_1025031 or NC_019748_1_1466437_1467402 or NC_019748_1_245773_247245 | -
acetyl-CoA:[acyl-carrier-protein] S-acetyltransferase | Acetyl-CoA + ACP <=> CoA + Acetyl-ACP | cytosol | 2.3.1.38 | NC_019748_1_3010941_3007651 or NC_019748_1_3016715_3013461 or NC_019748_1_3025589_3022509 or NC_019748_1_3030348_3027214 or NC_019748_1_3038574_3035293 | -
Acyl-[acyl-carrier-protein]:malonyl-[acyl-carrier-protein] C-acyltransferase (decarboxylating) | H+ + Malonyl-acyl-carrierprotein- + Acetyl-ACP => CO2 + Acetoacetyl-ACP + ACP | cytosol | 2.3.1.179, 2.3.1.41 | NC_019748_1_1023802_1025031 or NC_019748_1_1466437_1467402 or NC_019748_1_245773_247245 | -
Malonyl-CoA:[acyl-carrier-protein] S-malonyltransferase | Malonyl-CoA + ACP => CoA + Malonyl-acyl-carrierprotein- | cytosol | 2.3.1.86 | NC_019748_1_245773_247245 | -
Tetradecanoyl-[acyl-carrier protein]:malonyl-[acyl-carrier-protein] C-acyltransferase (decarboxylating) | H+ + Myristoyl-ACP + Malonyl-acyl-carrierprotein- => CO2 + 3-oxohexadecanoyl-acp + ACP | cytosol | 2.3.1.179, 2.3.1.41 | NC_019748_1_1023802_1025031 or NC_019748_1_1466437_1467402 or NC_019748_1_245773_247245 | -
dodecanoyl-[acyl-carrier-protein]:malonyl-[acyl-carrier-protein] C-acyltransferase (decarboxylating) | H+ + Dodecanoyl-ACP + Malonyl-acyl-carrierprotein- => CO2 + 3-oxotetradecanoyl-acp + ACP | cytosol | 2.3.1.179, 2.3.1.41 | NC_019748_1_1023802_1025031 or NC_019748_1_1466437_1467402 or NC_019748_1_245773_247245 | -
butyryl-[acyl-carrier protein]:malonyl-[acyl-carrier-protein] C-acyltransferase (decarboxylating) | H+ + Butyryl-ACP + Malonyl-acyl-carrierprotein- => CO2 + 3-Oxohexanoyl-[acp] + ACP | cytosol | 2.3.1.179, 2.3.1.41 | NC_019748_1_1023802_1025031 or NC_019748_1_1466437_1467402 or NC_019748_1_245773_247245 | -
Decanoyl-[acyl-carrier protein]:malonyl-[acyl-carrier-protein] C-acyltransferase (decarboxylating) | H+ + Decanoyl-ACP + Malonyl-acyl-carrierprotein- => CO2 + 3-oxododecanoyl-acp + ACP | cytosol | 2.3.1.179, 2.3.1.41 | NC_019748_1_1023802_1025031 or NC_019748_1_1466437_1467402 or NC_019748_1_245773_247245 | -
hexanoyl-[acyl-carrier protein]:malonyl-[acyl-carrier-protein] C-acyltransferase (decarboxylating) | H+ + Hexanoyl-ACP + Malonyl-acyl-carrierprotein- => CO2 + 3-oxooctanoyl-acp + ACP | cytosol | 2.3.1.179, 2.3.1.41 | NC_019748_1_1023802_1025031 or NC_019748_1_1466437_1467402 or NC_019748_1_245773_247245 | -

Subsystem: PWY66-429